AGORA2 Staphylococcus aureus M0391: NAD metabolism
Organism: Staphylococcus aureus M0391
10 reactions and 8 genes.

reaction | equation | compartment | EC | gene rule | PMID
NADK: NAD Kinase | ATP + NAD+ -> ADP + H+ + NADP+ | cytosol | 2.7.1.23 | SYW_RS11425 | -
NADK2: NAD kinase (dTTP) | dTTP + NAD+ -> dTDP + H+ + NADP+ | cytosol | 2.7.1.23 | SYW_RS11425 | -
PNP: Purine-Nucleoside Phosphorylase | phosphate + N-Ribosylnicotinamide <-> H+ + Nicotinamide + alpha-D-Ribose 1-phosphate | cytosol | 2.4.2.-, 2.4.2.1 | SYW_RS17635 or SYW_RS07425 | -
NNAM: nicotinamidase | H2O + Nicotinamide -> Nicotinate + Ammonium | cytosol | 3.5.1.19 | SYW_RS16650 | -
NAPRT: NAPRTase | H+ + Nicotinate + 5-Phospho-alpha-D-ribose 1-diphosphate -> Nicotinate D-ribonucleotide + Diphosphate | cytosol | 2.4.2.11 | SYW_RS16420 | -
NNATr: Nicotinate-Nucleotide Adenylyltransferase | ATP + H+ + Nicotinate D-ribonucleotide -> Deamino-NAD+ + Diphosphate | cytosol | 2.7.7.1, 2.7.7.18 | 1157027.3.2129_4.peg | -
NADS1: NAD synthase (nh3) | ATP + Deamino-NAD+ + Ammonium -> AMP + H+ + NAD+ + Diphosphate | cytosol | 6.3.1.5, 6.3.5.1 | 1157027.3.2442.peg | -
NNDMBRT: Nicotinate-nucleotide dimethylbenzimidazole phosphoribosyltransferase | 5,6-Dimethylbenzimidazole + Nicotinate D-ribonucleotide -> N1-(5-Phospho-alpha-D-ribosyl)-5,6-dimethylbenzimidazole + H+ + Nicotinate | cytosol | 2.4.2.21 | - | -
NP1_r: nucleotide phosphatase | H+ + Nicotinate + alpha-D-Ribose 1-phosphate <-> Nicotinate D-ribonucleoside + phosphate | cytosol | 2.4.2.1 | SYW_RS17635 or SYW_RS07425 | -
NT5C: Nicotinate D-Ribonucleotide Phosphohydrolase | H2O + Nicotinate D-ribonucleotide -> Nicotinate D-ribonucleoside + phosphate | cytosol | 3.1.3.-, 3.1.3.5 | SYW_RS06930 | -